One subsystem of KBase model GCF_001042595.1, a genome-scale metabolic model of Bifidobacterium dentium JCM 1195 = DSM 20436: 15 reactions and 11 genes.
The model file names no subsystems; reactions are grouped by the subsystem or pathway that their identifiers have in BiGG, VMH, KEGG or MetaCyc, so a group may be only a fragment of its pathway.

reaction | equation | compartment | EC | gene rule | PMID
N2-Acetyl-L-ornithine:2-oxoglutarate aminotransferase | 2-Oxoglutarate + N-Acetylornithine ⇌ L-Glutamate + 2-Acetamido-5-oxopentanoate | cytosol | 2.6.1.11 | BBDE_RS06290 and BBDE_RS05170 | -
ATP:L-glutamate 5-phosphotransferase | ATP + L-Glutamate ⇌ ADP + L-Glutamyl 5-phosphate | cytosol | 2.7.2.11 | proB [BBDE_RS01685] | -
L-glutamate-5-semialdehyde:NADP+ 5-oxidoreductase (phosphorylating) | NADPH + H+ + L-Glutamyl 5-phosphate → NADP + Phosphate + L-Glutamate5-semialdehyde | cytosol | 1.2.1.41 | BBDE_RS06145 | -
L-glutamate 5-semialdehyde dehydratase (spontaneous) | L-Glutamate5-semialdehyde → H2O + H+ + 1-Pyrroline-5-carboxylate | cytosol | - | - | -
L-Proline:NADP+ 5-oxidoreductase | NADP + L-Proline ⇌ NADPH + 2 H+ + 1-Pyrroline-5-carboxylate | cytosol | 1.5.1.2 | proC [BBDE_RS04000] | -
L-Proline:NAD+ 5-oxidoreductase | NAD + L-Proline ⇌ NADH + 2 H+ + 1-Pyrroline-5-carboxylate | cytosol | 1.5.1.2 | proC [BBDE_RS04000] | -
Acetyl-CoA:L-glutamate N-acetyltransferase | Acetyl-CoA + L-Glutamate → CoA + H+ + N-Acetyl-L-glutamate | cytosol | 2.3.1.1 | argJ [BBDE_RS06300] | -
N2-Acetyl-L-ornithine:L-glutamate N-acetyltransferase | L-Glutamate + N-Acetylornithine ⇌ Ornithine + N-Acetyl-L-glutamate | cytosol | 2.3.1.35 | argJ [BBDE_RS06300] | -
Carbamoyl-phosphate:L-ornithine carbamoyltransferase | Ornithine + Carbamoylphosphate → Phosphate + H+ + Citrulline | cytosol | 2.1.3.3 | argF [BBDE_RS06285] | -
L-ornithine carboxy-lyase (putrescine-forming) | Ornithine + H+ → CO2 + Putrescine | cytosol | 4.1.1.17 | - | -
ATP:N-acetyl-L-glutamate 5-phosphotransferase | ATP + N-Acetyl-L-glutamate ⇌ ADP + n-acetylglutamyl-phosphate | cytosol | 2.7.2.8 | argB [BBDE_RS06295] | -
N-acetyl-L-glutamate-5-semialdehyde:NADP+ 5-oxidoreductase (phosphrylating) | NADPH + H+ + n-acetylglutamyl-phosphate → NADP + Phosphate + 2-Acetamido-5-oxopentanoate | cytosol | 1.2.1.38 | argC [BBDE_RS06305] | -
4-Aminobutyraldehyde:NAD+ oxidoreductase | H2O + NADP + 4-Aminobutanal → NADPH + 2 H+ + GABA | cytosol | 1.2.1.3 | BBDE_RS10160 | -
4-aminobutanal:NAD+ 1-oxidoreductase | H2O + NAD + 4-Aminobutanal → NADH + 2 H+ + GABA | cytosol | 1.2.1.-, 1.2.1.19, 1.2.1.3 | BBDE_RS10160 | -
Urea-1-carboxylate amidohydrolase | H2O + 3 H+ + Allophanate → 2 CO2 + 2 NH3 | cytosol | 3.5.1.54 | BBDE_RS00495 | -

Genes: proB, argJ, BBDE_RS06290, BBDE_RS05170, argB, proC, BBDE_RS10160, BBDE_RS06145, argC, BBDE_RS00495, argF

Subsystem: Arginine and proline metabolism